Glyoxylate and dicarboxylate metabolism in Chlamydia trachomatis L2b/Ams1
Subsystem of Path2Models BMID000000142068, a genome-scale metabolic model of Chlamydia trachomatis L2b/Ams1. It holds 8 reactions and 5 genes.
The model assigns no subsystems; reactions are grouped by the KEGG pathway of their KEGG reaction, so a group may be only a fragment of its pathway. Arrows are two-way because the pipeline did not curate directions.

1. citrate hydro-lyase (cis-aconitate-forming), EC 4.2.1.3, 4.2.1.4
   H2O + cis-aconitate(3-) <=> citrate  (intracellular)

2. acetyl-CoA:oxaloacetate C-acetyltransferase (thioester-hydrolysing), EC 2.3.3.1, 2.3.3.3, 4.1.3.7
   H2O + acetyl-CoA(4-) + oxaloacetate <=> H(+) + CoA + citrate  (intracellular)

3. 10-Formyltetrahydrofolate amidohydrolase, EC 3.5.1.10
   H2O + 10-formyltetrahydrofolate(2-) <=> H(+) + formate + (6S)-5,6,7,8-tetrahydrofolate  (intracellular)

4. 5,10-Methylenetetrahydrofolate:glycine hydroxymethyltransferase, EC 2.1.2.1
   (6R)-5,10-methylenetetrahydrofolate + H2O + glycine <=> L-serine + (6S)-5,6,7,8-tetrahydrofolate  (intracellular)
   Genes: L2BAMS1_00450 or MetaCyc_GJU4_458_MONOMER

5. L-Serine:glyoxylate aminotransferase, EC 2.6.1.45
   L-serine + glyoxylate <=> glycine + 3-hydroxypyruvate  (intracellular)
   Genes: L2BAMS1_00450

6. glycine synthase, EC 1.4.4.2, 1.8.1.4, 2.1.2.10
   glycine + (6S)-5,6,7,8-tetrahydrofolate + NAD(+) <=> NADH(2-) + CO(2) + NH4(+) + (6R)-5,10-methylenetetrahydrofolate  (intracellular)
   Genes: L2BAMS1_00287 or MetaCyc_GJU4_588_MONOMER

7. (S)-malate:NAD+ oxidoreductase, EC 1.1.1.299, 1.1.1.37, 1.1.1.38
   H(+) + NADH(2-) + oxaloacetate <=> NAD(+) + (S)-malate  (intracellular)
   Genes: L2BAMS1_00389

8. hydrogen-peroxide:hydrogen-peroxide oxidoreductase, EC 1.11.1.21, 1.11.1.6
   2 H2O + dioxygen <=> 2 hydrogen peroxide  (intracellular)